Tyrosine metabolism in Streptococcus pneumoniae MNZ14
Subsystem of AGORA2 Streptococcus pneumoniae MNZ14, a genome-scale metabolic model of Streptococcus pneumoniae MNZ14, version 2.01. It holds 3 reactions and 5 genes.

1. prephenate dehydrogenase, EC 1.3.1.12
   Nicotinamide adenine dinucleotide + Prephenate -> 3-(4-hydroxyphenyl)pyruvate + Carbon dioxide + Nicotinamide adenine dinucleotide - reduced  (cytosol)
   Genes: 1315308.3.1691_15.peg

2. Tyrosine Transaminase, EC 2.6.1.1, 2.6.1.5, 2.6.1.57, 2.6.1.9
   2-Oxoglutarate + L-tyrosine <-> 3-(4-hydroxyphenyl)pyruvate + L-glutamate  (cytosol)
   Genes: 1315308.3.1371_21.peg or 1315308.3.1538_18.peg or 1315308.3.886_21.peg

3. PrephenateNADP+ oxidoreductase(decarboxylating), EC 1.3.1.13
   Nicotinamide adenine dinucleotide phosphate + Prephenate -> 3-(4-hydroxyphenyl)pyruvate + Carbon dioxide + Nicotinamide adenine dinucleotide phosphate - reduced  (cytosol)
   Genes: SP4UMMC_RS0108490

Genes: 1315308.3.1691_15.peg, SP4UMMC_RS0108490, 1315308.3.1371_21.peg, 1315308.3.1538_18.peg, 1315308.3.886_21.peg